# Metabolic pathways - Thauera humireducens Piv1 (part 7 of 8)
KEGG pathway thau01100
Organism: Thauera humireducens Piv1 (Prokaryotes > Bacteria > Betaproteobacteria > Thauera)
Projected from a reference pathway through KEGG orthologs, so not all of it need apply to this organism.

Further reactions:
- Cob(I)yrinate a,c diamide <=> Adenosyl cobyrinate a,c diamide. Cob(I)yrinate a,c diamide + ATP <=> Adenosyl cobyrinate a,c diamide + Triphosphate (R05220, EC 2.5.1.17). Catalysed by cob(I)alamin adenosyltransferase: cobO; cob(I)alamin adenosyltransferase: cobO.
- Hypoxanthine <=> Adenine. Adenine + H2O <=> Hypoxanthine + Ammonia (R01244, EC 3.5.4.2). Catalysed by adenine deaminase: C4PIVTH_0969.
- IMP <=> Hypoxanthine. IMP + Diphosphate <=> Hypoxanthine + 5-Phospho-alpha-D-ribose 1-diphosphate (R01132, EC 2.4.2.8). Catalysed by hypoxanthine phosphoribosyltransferase: C4PIVTH_0946.
- Dimethylallyl diphosphate <=> tRNA containing 6-isopentenyladenosine. Dimethylallyl diphosphate + tRNA adenine <=> Diphosphate + tRNA containing 6-isopentenyladenosine (R01122, EC 2.5.1.75). Catalysed by tRNA dimethylallyltransferase: miaA (C4PIVTH_2533).
- 3-Methyl-2-oxobutanoic acid <=> L-Valine. L-Valine + Pyruvate <=> 3-Methyl-2-oxobutanoic acid + L-Alanine (R01215, EC 2.6.1.66). Catalysed by alanine-synthesizing transaminase: alaA.
- 3-Methyl-2-oxobutanoic acid <=> L-Valine. L-Valine + H2O + NAD+ <=> 3-Methyl-2-oxobutanoic acid + Ammonia + NADH + H+ (R01434, EC 1.4.1.9). Catalysed by leucine dehydrogenase: ldh (C4PIVTH_0563).
- (S)-3-Methyl-2-oxopentanoic acid <=> L-Isoleucine. L-Isoleucine + NAD+ + H2O <=> (S)-3-Methyl-2-oxopentanoic acid + Ammonia + NADH + H+ (R02196, EC 1.4.1.9). Catalysed by leucine dehydrogenase: ldh.
- D-Fructose <=> D-Fructose 6-phosphate. ATP + D-Fructose <=> ADP + D-Fructose 6-phosphate (R00760, EC 2.7.1.4). Catalysed by fructokinase: mak (C4PIVTH_1258).
- D-Fructose 1-phosphate <=> Glycerone phosphate. D-Fructose 1-phosphate <=> Glycerone phosphate + D-Glyceraldehyde (R02568, EC 4.1.2.13). Catalysed by fructose-bisphosphate aldolase, class II: cbbAP, cbbA.
- D-Mannose <=> D-Mannose 6-phosphate. Protein N(pi)-phospho-L-histidine + D-Mannose <=> Protein histidine + D-Mannose 6-phosphate (R02630, EC 2.7.1.191). Catalysed by mannose PTS system EIIA component: C4PIVTH_1208.
- beta-D-Glucose <=> beta-D-Glucose 6-phosphate. ATP + beta-D-Glucose <=> ADP + beta-D-Glucose 6-phosphate (R01600, EC 2.7.1.2). Catalysed by glucokinase: glk.
- CTP <=> CMP. CTP + H2O <=> CMP + Diphosphate (R00515, EC 3.6.1.-). Catalysed by nucleoside triphosphate pyrophosphatase: yhdE (C4PIVTH_1582).
- CMP <=> Cytidine. CMP + H2O <=> Cytidine + Orthophosphate (R00511, EC 3.1.3.5). Catalysed by 5'/3'-nucleotidase: umpG.
- Uracil <=> Cytosine. Cytosine + H2O <=> Uracil + Ammonia (R00974, EC 3.5.4.1). Catalysed by cytosine/creatinine deaminase: codA (C4PIVTH_3595).
- Cytidine <=> Cytosine. Cytidine + Orthophosphate <=> Cytosine + alpha-D-Ribose 1-phosphate (R02296, EC 2.4.2.2). Catalysed by purine/pyrimidine-nucleoside phosphorylase: ppnP.
- dCTP <=> dCMP. dCTP + H2O <=> dCMP + Diphosphate (R01668, EC 3.6.1.12). Catalysed by dCTP diphosphatase: C4PIVTH_4043.
- dCTP <=> dUTP. dCTP + H2O <=> dUTP + Ammonia (R02325, EC 3.5.4.13). Catalysed by dCTP deaminase: dcd (C4PIVTH_2237).
- dUDP <=> dUMP. ATP + dUMP <=> ADP + dUDP (R02098, EC 2.7.4.9). Catalysed by dTMP kinase: tmk.
- D-Lysine <=> 6-Amino-2-oxohexanoate. D-Lysine + 2-Oxo acid <=> 6-Amino-2-oxohexanoate + D-Amino acid (R02851, EC 2.6.1.21). Catalysed by D-alanine transaminase: C4PIVTH_1434.
- L-Serine <=> D-Serine (R00589, EC 5.1.1.10). Catalysed by amino-acid racemase: ygeA.
- L-Serine <=> Dehydroalanine. L-Serine <=> Dehydroalanine + H2O (R00590, EC 4.3.1.17). Catalysed by L-serine dehydratase: tdcG.
- L-Serine <=> 5,10-Methylenetetrahydromethanopterin. L-Serine + 5,6,7,8-Tetrahydromethanopterin <=> 5,10-Methylenetetrahydromethanopterin + Glycine + H2O (R09099, EC 2.1.2.1). Catalysed by glycine hydroxymethyltransferase: glyA.
- D-Glycerate <=> 2-Hydroxy-3-oxopropanoate. D-Glycerate + NAD+ <=> 2-Hydroxy-3-oxopropanoate + NADH + H+ (R01745, EC 1.1.1.60). Catalysed by 2-hydroxy-3-oxopropionate reductase: glxR (C4PIVTH_1358), glxR (C4PIVTH_2041), garR (C4PIVTH_2042), glxR (C4PIVTH_4214).
- D-Glycerate <=> 2-Hydroxy-3-oxopropanoate. D-Glycerate + NADP+ <=> 2-Hydroxy-3-oxopropanoate + NADPH + H+ (R01747, EC 1.1.1.60). Catalysed by 2-hydroxy-3-oxopropionate reductase: glxR, garR.
- N-Acetyl-D-glucosamine <=> N-Acetyl-alpha-D-glucosamine 1-phosphate. N-Acetyl-D-glucosamine + ATP <=> N-Acetyl-alpha-D-glucosamine 1-phosphate + ADP (R08968, EC 2.7.1.162, 2.7.1.-). Catalysed by N-acetylmuramate 1-kinase: amgK.
- Chitobiose <=> N-Acetyl-D-glucosamine. Chitobiose + H2O <=> 2 N-Acetyl-D-glucosamine (R00022, EC 3.2.1.52). Catalysed by beta-N-acetylhexosaminidase: nagZ (C4PIVTH_3941).
- Uroporphyrinogen I <=> Coproporphyrinogen I. Uroporphyrinogen I <=> Coproporphyrinogen I + 4 CO2 (R04972, EC 4.1.1.37). Catalysed by uroporphyrinogen decarboxylase: hemE.
- Heme <=> Heme O. Heme + H2O + trans,trans-Farnesyl diphosphate <=> Heme O + Diphosphate (R07411, EC 2.5.1.141). Catalysed by heme o synthase: ctaB (C4PIVTH_0535).
- Heme O <=> Heme A. Heme O + H2O + 2 Acceptor <=> Heme A + 2 Reduced acceptor (R07412, EC 1.17.99.9). Catalysed by heme a synthase: C4PIVTH_0536.
- Hydroxyproline <=> L-1-Pyrroline-3-hydroxy-5-carboxylate. Hydroxyproline + NAD+ <=> L-1-Pyrroline-3-hydroxy-5-carboxylate + NADH + H+ (R03291, EC 1.5.1.2). Catalysed by pyrroline-5-carboxylate reductase: proC.
- Hydroxyproline <=> L-1-Pyrroline-3-hydroxy-5-carboxylate. Hydroxyproline + NADP+ <=> L-1-Pyrroline-3-hydroxy-5-carboxylate + NADPH + H+ (R03293, EC 1.5.1.2). Catalysed by pyrroline-5-carboxylate reductase: proC.
- alpha-D-Ribose 1-phosphate <=> D-Ribose 5-phosphate (R01057, EC 5.4.2.2). Catalysed by phosphoglucomutase: pgm; phosphomannomutase / phosphoglucomutase: algC.
- UMP <=> UTP. UTP + H2O <=> UMP + Diphosphate (R00662, EC 3.6.1.-). Catalysed by nucleoside triphosphate pyrophosphatase: yhdE; UTP pyrophosphatase: ygjP (C4PIVTH_1295).
- UMP <=> Uridine. UMP + H2O <=> Uridine + Orthophosphate (R00963, EC 3.1.3.5). Catalysed by 5'/3'-nucleotidase: umpG.
- UMP <=> Uracil. UMP + Diphosphate <=> Uracil + 5-Phospho-alpha-D-ribose 1-diphosphate (R00966, EC 2.4.2.9). Catalysed by uracil phosphoribosyltransferase: upp (C4PIVTH_0945); pyrimidine operon attenuation protein / uracil phosphoribosyltransferase: C4PIVTH_0400, pyrR (C4PIVTH_1772).
- Thiamin diphosphate <=> Thiamin monophosphate. Thiamin diphosphate + H2O <=> Thiamin monophosphate + Orthophosphate (R00615, EC 3.6.1.-). Catalysed by ribosome biogenesis GTPase / thiamine phosphate phosphatase: rsgA.
- Thiamin diphosphate <=> Thiamin triphosphate. Thiamin diphosphate + ADP <=> Thiamin triphosphate + AMP (R11319, EC 2.7.4.3). Catalysed by adenylate kinase: adk.
- Inositol 1-phosphate <=> myo-Inositol. Inositol 1-phosphate + H2O <=> myo-Inositol + Orthophosphate (R01185, EC 3.1.3.25). Catalysed by myo-inositol-1(or 4)-monophosphatase: C4PIVTH_2392, suhB.
- Menaquinone <=> Menaquinol. Menaquinone + H+ + NADH <=> Menaquinol + NAD+ (R02964, EC 1.6.5.2). Catalysed by NAD(P)H dehydrogenase (quinone): C4PIVTH_1450; NAD(P)H dehydrogenase (quinone): C4PIVTH_2500.
- 4-Hydroxybenzaldehyde <=> 4-Cresol. 4-Cresol + 4 Oxidized azurin + H2O <=> 4-Hydroxybenzaldehyde + 4 Reduced azurin + 4 H+ (R02675, EC 1.17.9.1). Catalysed by 4-cresol dehydrogenase (hydroxylating) flavoprotein subunit: pchF (C4PIVTH_0953), C4PIVTH_1038.
- 3,4-Dihydroxybenzoate <=> 4-Carboxy-2-hydroxymuconate semialdehyde. 3,4-Dihydroxybenzoate + Oxygen <=> 4-Carboxy-2-hydroxymuconate semialdehyde (R01632, EC 1.13.11.8). Catalysed by protocatechuate 4,5-dioxygenase, alpha chain: C4PIVTH_0865, C4PIVTH_0881; protocatechuate 4,5-dioxygenase, beta chain: ligB (C4PIVTH_0864), ligB (C4PIVTH_0880).
- 4-Hydroxybenzoate <=> 3,4-Dihydroxybenzoate. 4-Hydroxybenzoate + Oxygen + NADPH + H+ <=> 3,4-Dihydroxybenzoate + NADP+ + H2O (R01298, EC 1.14.13.2). Catalysed by p-hydroxybenzoate 3-monooxygenase: pobA (C4PIVTH_0838).
- 2-Polyprenyl-6-methoxyphenol <=> 2-Polyprenyl-6-methoxy-1,4-benzoquinone. 2-Polyprenyl-6-methoxyphenol + Oxygen <=> 2-Polyprenyl-6-methoxy-1,4-benzoquinone + H2O (R08773, EC 1.14.13.-). Catalysed by 2-octaprenyl-6-methoxyphenol hydroxylase: C4PIVTH_2310.
- 2-Polyprenyl-6-methoxy-1,4-benzoquinone <=> 2-Polyprenyl-3-methyl-6-methoxy-1,4-benzoquinone. 2-Polyprenyl-6-methoxy-1,4-benzoquinone + S-Adenosyl-L-methionine <=> 2-Polyprenyl-3-methyl-6-methoxy-1,4-benzoquinone + S-Adenosyl-L-homocysteine (R08774). Catalysed by demethylmenaquinone methyltransferase / 2-methoxy-6-polyprenyl-1,4-benzoquinol methylase: ubiE.
- 2-Polyprenyl-3-methyl-6-methoxy-1,4-benzoquinone <=> 2-Polyprenyl-3-methyl-5-hydroxy-6-methoxy-1,4-benzoquinone. 2-Polyprenyl-3-methyl-6-methoxy-1,4-benzoquinone + Reduced acceptor + Oxygen <=> 2-Polyprenyl-3-methyl-5-hydroxy-6-methoxy-1,4-benzoquinone + Acceptor + H2O (R08775, EC 1.14.13.-). Catalysed by 3-demethoxyubiquinol 3-hydroxylase: coq.
- Links Ubiquinol and Ubiquinone. 2 Ubiquinol + Oxygen + 4 H+ <=> 2 Ubiquinone + 2 H2O + 4 H+ (R11325, EC 7.1.1.7). Catalysed by cytochrome bd ubiquinol oxidase subunit I: cydA (C4PIVTH_1577), cydA (C4PIVTH_2609); cytochrome bd ubiquinol oxidase subunit II: cydB (C4PIVTH_1576), cydB (C4PIVTH_2608).
- Carboxynorspermidine <=> Norspermidine. Carboxynorspermidine <=> Norspermidine + CO2 (R09082, EC 4.1.1.96). Catalysed by carboxynorspermidine decarboxylase: nspC (C4PIVTH_3182).
- meso-2,6-Diaminoheptanedioate <=> UDP-N-acetylmuramoyl-L-alanyl-gamma-D-glutamyl-meso-2,6-diaminopimelate. ATP + UDP-N-acetylmuramoyl-L-alanyl-D-glutamate + meso-2,6-Diaminoheptanedioate <=> ADP + Orthophosphate + UDP-N-acetylmuramoyl-L-alanyl-gamma-D-glutamyl-meso-2,6-diaminopimelate (R02788, EC 6.3.2.13). Catalysed by UDP-N-acetylmuramoyl-L-alanyl-D-glutamate--2,6-diaminopimelate ligase: murE (C4PIVTH_0507).
- UDP-N-acetylmuramoyl-L-alanyl-gamma-D-glutamyl-meso-2,6-diaminopimelate <=> UDP-N-acetylmuramoyl-L-alanyl-D-glutamyl-6-carboxy-L-lysyl-D-alanyl-D-alanine. ATP + UDP-N-acetylmuramoyl-L-alanyl-gamma-D-glutamyl-meso-2,6-diaminopimelate + D-Alanyl-D-alanine <=> ADP + Orthophosphate + UDP-N-acetylmuramoyl-L-alanyl-D-glutamyl-6-carboxy-L-lysyl-D-alanyl-D-alanine (R04617, EC 6.3.2.10). Catalysed by UDP-N-acetylmuramoyl-tripeptide--D-alanyl-D-alanine ligase: murF (C4PIVTH_0506).
- UDP-N-acetylmuramoyl-L-alanyl-D-glutamyl-6-carboxy-L-lysyl-D-alanyl-D-alanine <=> Undecaprenyl-diphospho-N-acetylmuramoyl-L-alanyl-D-glutamyl-meso-2,6-diaminopimeloyl-D-alanyl-D-alanine. UDP-N-acetylmuramoyl-L-alanyl-D-glutamyl-6-carboxy-L-lysyl-D-alanyl-D-alanine + di-trans,poly-cis-Undecaprenyl phosphate <=> UMP + Undecaprenyl-diphospho-N-acetylmuramoyl-L-alanyl-D-glutamyl-meso-2,6-diaminopimeloyl-D-alanyl-D-alanine (R05630, EC 2.7.8.13). Catalysed by phospho-N-acetylmuramoyl-pentapeptide-transferase: mraY (C4PIVTH_0505).
- Undecaprenyl-diphospho-N-acetylmuramoyl-L-alanyl-D-glutamyl-meso-2,6-diaminopimeloyl-D-alanyl-D-alanine <=> Undecaprenyl-diphospho-N-acetylmuramoyl-(N-acetylglucosamine)-L-alanyl-D-glutamyl-meso-2,6-diaminopimeloyl-D-alanyl-D-alanine. Undecaprenyl-diphospho-N-acetylmuramoyl-L-alanyl-D-glutamyl-meso-2,6-diaminopimeloyl-D-alanyl-D-alanine + UDP-N-acetyl-alpha-D-glucosamine <=> Undecaprenyl-diphospho-N-acetylmuramoyl-(N-acetylglucosamine)-L-alanyl-D-glutamyl-meso-2,6-diaminopimeloyl-D-alanyl-D-alanine + UDP (R05032, EC 2.4.1.227). Catalysed by UDP-N-acetylglucosamine--N-acetylmuramyl-(pentapeptide) pyrophosphoryl-undecaprenol N-acetylglucosamine transferase: murG (C4PIVTH_0502).
- 1,3-beta-D-Glucan <=> D-Glucose. 1,3-beta-D-Glucan + H2O <=> D-Glucose + 1,3-beta-D-Glucan (R00308, EC 3.2.1.58). Catalysed by glucan 1,3-beta-glucosidase: C4PIVTH_1877.
- D-Glucarate <=> 5-Dehydro-4-deoxy-D-glucarate. D-Glucarate <=> 5-Dehydro-4-deoxy-D-glucarate + H2O (R02752, EC 4.2.1.40). Catalysed by glucarate dehydratase: gudD (C4PIVTH_1359).
- D-Glucarate <=> 2-Dehydro-3-deoxy-D-glucarate. D-Glucarate <=> 2-Dehydro-3-deoxy-D-glucarate + H2O (R08056, EC 4.2.1.40). Catalysed by glucarate dehydratase: gudD.
- O-Succinyl-L-homoserine <=> 2-Oxobutanoate. O-Succinyl-L-homoserine + H2O <=> 2-Oxobutanoate + Succinate + Ammonia (R00999, EC 2.5.1.48). Catalysed by cystathionine gamma-synthase: metB.
- O-Succinyl-L-homoserine <=> L-Homocysteine. O-Succinyl-L-homoserine + Hydrogen sulfide <=> L-Homocysteine + Succinate (R01288, EC 2.5.1.48, 2.5.1.-). Catalysed by cystathionine gamma-synthase: metB; O-succinylhomoserine sulfhydrylase: metZ (C4PIVTH_0168).
- (Indol-3-yl)acetamide <=> Indole-3-acetate. (Indol-3-yl)acetamide + H2O <=> Indole-3-acetate + Ammonia (R03096, EC 3.5.1.4). Catalysed by amidase: amiE, C4PIVTH_4222.
- 3,4-Dihydroxyphenylacetaldehyde <=> 3,4-Dihydroxyphenylacetate. 3,4-Dihydroxyphenylacetaldehyde + NAD+ + H2O <=> 3,4-Dihydroxyphenylacetate + NADH + H+ (R03300, EC 1.2.1.39). Catalysed by phenylacetaldehyde dehydrogenase: dhaS.
- 3-Hydroxyanthranilate <=> Cinnavalininate. 2 3-Hydroxyanthranilate + 4 Oxygen <=> Cinnavalininate + 2 Superoxide + 2 Hydrogen peroxide + 2 H+ (R02670, EC 1.11.1.21). Catalysed by catalase-peroxidase: katG.
- Nicotinate D-ribonucleotide <=> Nicotinate D-ribonucleoside. Nicotinate D-ribonucleotide + H2O <=> Nicotinate D-ribonucleoside + Orthophosphate (R03346, EC 3.1.3.5). Catalysed by 5'/3'-nucleotidase: umpG.
- NAD+ <=> NADP+. ATP + NAD+ <=> ADP + NADP+ (R00104, EC 2.7.1.23). Catalysed by NAD+ kinase: nadK (C4PIVTH_2844).
- NAD+ <=> Nicotinamide. NAD+ + Histone N6-acetyl-L-lysine + H2O <=> Nicotinamide + Histone-L-lysine + O-Acetyl-ADP-ribose + H+ (R10633, EC 2.3.1.286). Catalysed by NAD-dependent protein deacetylase/lipoamidase: cobB (C4PIVTH_0936).
- NAD+ <=> Nicotinamide. NAD+ + Protein N6-acetyl-L-lysine + H2O <=> Nicotinamide + Protein lysine + O-Acetyl-ADP-ribose + H+ (R10634, EC 2.3.1.286). Catalysed by NAD-dependent protein deacetylase/lipoamidase: cobB.
- NAD+ <=> NADP+. NADPH + NAD+ + H+ <=> NADP+ + NADH + H+ (R13176, EC 7.1.1.1). Catalysed by proton-translocating NAD(P)+ transhydrogenase subunit beta: pntB (C4PIVTH_0372), pntB (C4PIVTH_4152).
- dGDP <=> dGTP. dGTP + Pyruvate <=> dGDP + Phosphoenolpyruvate (R01858, EC 2.7.1.40). Catalysed by pyruvate kinase: pykA, pyk.
- dGDP <=> dGMP. ATP + dGMP <=> ADP + dGDP (R02090, EC 2.7.4.8). Catalysed by guanylate kinase: gmk.
- dCDP <=> dCMP. dCDP + H2O <=> dCMP + Orthophosphate (R01667, EC 3.6.1.12). Catalysed by dCTP diphosphatase: C4PIVTH_4043.
- 4-Methyl-2-oxopentanoate <=> L-Leucine. L-Leucine + H2O + NAD+ <=> 4-Methyl-2-oxopentanoate + Ammonia + NADH + H+ (R01088, EC 1.4.1.9). Catalysed by leucine dehydrogenase: ldh.
- L-Alanine <=> D-Alanine (R00401, EC 5.1.1.1). Catalysed by alanine racemase: dadX (C4PIVTH_1213).
- 2,3-Dihydroxytoluene <=> 2-Hydroxy-6-keto-2,4-heptadienoate. 2,3-Dihydroxytoluene + Oxygen <=> 2-Hydroxy-6-keto-2,4-heptadienoate (R04089, EC 1.13.11.2). Catalysed by catechol 2,3-dioxygenase: xylE.
- Formylmethanofuran <=> Formate. Formylmethanofuran + H2O <=> Formate + Methanofuran (R08060, EC 1.2.7.12). Catalysed by formylmethanofuran dehydrogenase subunit A: fhcA; formylmethanofuran dehydrogenase subunit B: C4PIVTH_3710; formylmethanofuran dehydrogenase subunit C: fhcC.
- Formate <=> CO2. Formate + NAD+ <=> H+ + CO2 + NADH (R00519, EC 1.17.1.9). Catalysed by formate dehydrogenase major subunit: C4PIVTH_1095, C4PIVTH_1760, C4PIVTH_4137; formate dehydrogenase iron-sulfur subunit: C4PIVTH_1094, fdhB (C4PIVTH_1761); formate dehydrogenase subunit delta: C4PIVTH_1097; formate dehydrogenase subunit gamma: C4PIVTH_1093, C4PIVTH_1763; formate dehydrogenase beta subunit: C4PIVTH_4138.
- 5,10-Methenyltetrahydromethanopterin <=> 5,10-Methylenetetrahydromethanopterin. 5,10-Methylenetetrahydromethanopterin + NADP+ <=> 5,10-Methenyltetrahydromethanopterin + NADPH (R08059, EC 1.5.1.-). Catalysed by methylene-tetrahydromethanopterin dehydrogenase: mtdB (C4PIVTH_3697).
- 4-Guanidinobutanamide <=> 4-Guanidinobutanoate. 4-Guanidinobutanamide + H2O <=> 4-Guanidinobutanoate + Ammonia (R03180, EC 3.5.1.4). Catalysed by amidase: amiE, C4PIVTH_4222.
- L-Arginine <=> D-Arginine (R00567, EC 5.1.1.10). Catalysed by amino-acid racemase: ygeA.
- D-Arginine <=> 5-Guanidino-2-oxopentanoate. D-Arginine + 2-Oxo acid <=> 5-Guanidino-2-oxopentanoate + D-Amino acid (R02924, EC 2.6.1.21). Catalysed by D-alanine transaminase: C4PIVTH_1434.
- Indole <=> L-Tryptophan. L-Serine + Indole <=> L-Tryptophan + H2O (R00674, EC 4.2.1.20). Catalysed by tryptophan synthase alpha chain: trpA; tryptophan synthase beta chain: trpB; tryptophan synthase beta chain: trpB.
- 3-Dehydroshikimate <=> Shikimate. Shikimate + NAD+ <=> 3-Dehydroshikimate + NADH + H+ (R06847, EC 1.1.1.24). Catalysed by quinate/shikimate dehydrogenase (NAD+): aroE (C4PIVTH_0856).
- O-Phospho-L-serine <=> L-Cysteine. O-Phospho-L-serine + Hydrogen sulfide <=> L-Cysteine + Orthophosphate (R07274, EC 2.5.1.47). Catalysed by cysteine synthase: cysK.
- Androstenedione <=> Androsta-1,4-diene-3,17-dione. Androstenedione + Acceptor <=> Androsta-1,4-diene-3,17-dione + Reduced acceptor (R09884, EC 1.3.99.4). Catalysed by 3-oxosteroid 1-dehydrogenase: C4PIVTH_4326.
- Androsta-1,4-diene-3,17-dione <=> 9alpha-Hydroxyandrosta-1,4-diene-3,17-dione. Androsta-1,4-diene-3,17-dione + 2 Reduced ferredoxin + 2 H+ + Oxygen <=> 9alpha-Hydroxyandrosta-1,4-diene-3,17-dione + 2 Oxidized ferredoxin + H2O (R09860, EC 1.14.15.30). Catalysed by 3-ketosteroid 9alpha-monooxygenase subunit A: C4PIVTH_4177; 3-ketosteroid 9alpha-monooxygenase subunit B: kshB (C4PIVTH_4166).
- 3-Hydroxy-9,10-secoandrosta-1,3,5(10)-triene-9,17-dione <=> 3,4-Dihydroxy-9,10-secoandrosta-1,3,5(10)-triene-9,17-dione. 3-Hydroxy-9,10-secoandrosta-1,3,5(10)-triene-9,17-dione + Reduced FMN + Oxygen <=> 3,4-Dihydroxy-9,10-secoandrosta-1,3,5(10)-triene-9,17-dione + FMN + H2O (R09819, EC 1.14.14.12). Catalysed by 3-hydroxy-9,10-secoandrosta-1,3,5(10)-triene-9,17-dione monooxygenase: C4PIVTH_4167; 3-hydroxy-9,10-secoandrosta-1,3,5(10)-triene-9,17-dione monooxygenase reductase component: C4PIVTH_4323.
- 3,4-Dihydroxy-9,10-secoandrosta-1,3,5(10)-triene-9,17-dione <=> 3-Hydroxy-5,9,17-trioxo-4,5:9,10-disecoandrosta-1(10),2-dien-4-oate. 3,4-Dihydroxy-9,10-secoandrosta-1,3,5(10)-triene-9,17-dione + Oxygen <=> 3-Hydroxy-5,9,17-trioxo-4,5:9,10-disecoandrosta-1(10),2-dien-4-oate (R04597, EC 1.13.11.25). Catalysed by 3,4-dihydroxy-9,10-secoandrosta-1,3,5(10)-triene-9,17-dione 4,5-dioxygenase: hsaC (C4PIVTH_4232).
- 3-Hydroxy-5,9,17-trioxo-4,5:9,10-disecoandrosta-1(10),2-dien-4-oate <=> 3-[(3aS,4S,7aS)-7a-Methyl-1,5-dioxo-octahydro-1H-inden-4-yl]propanoate. 3-Hydroxy-5,9,17-trioxo-4,5:9,10-disecoandrosta-1(10),2-dien-4-oate + H2O <=> 3-[(3aS,4S,7aS)-7a-Methyl-1,5-dioxo-octahydro-1H-inden-4-yl]propanoate + (2Z,4Z)-2-Hydroxyhexa-2,4-dienoate (R09883, EC 3.7.1.17). Catalysed by 4,5:9,10-diseco-3-hydroxy-5,9,17-trioxoandrosta-1(10),2-diene-4-oate hydrolase: C4PIVTH_4256.
- 3-[(3aS,4S,7aS)-7a-Methyl-1,5-dioxo-octahydro-1H-inden-4-yl]propanoate <=> 3-[(3aS,4S,7aS)-7a-Methyl-1,5-dioxo-octahydro-1H-inden-4-yl]propanoyl-CoA. ATP + 3-[(3aS,4S,7aS)-7a-Methyl-1,5-dioxo-octahydro-1H-inden-4-yl]propanoate + CoA <=> AMP + Diphosphate + 3-[(3aS,4S,7aS)-7a-Methyl-1,5-dioxo-octahydro-1H-inden-4-yl]propanoyl-CoA (R10769, EC 6.2.1.41). Catalysed by HIP---CoA ligase: fadD (C4PIVTH_4328).
- Thymine <=> Thymidine. Thymidine + Orthophosphate <=> Thymine + 2-Deoxy-D-ribose 1-phosphate (R01570, EC 2.4.2.2, 2.4.2.4). Catalysed by thymidine phosphorylase: C4PIVTH_1881; purine/pyrimidine-nucleoside phosphorylase: ppnP.
- dTTP <=> dTMP. dTTP + H2O <=> dTMP + Diphosphate (R11323, EC 3.6.1.-). Catalysed by nucleoside triphosphate pyrophosphatase: yhdE.
- Thymidine <=> dTMP. dTMP + H2O <=> Thymidine + Orthophosphate (R01569, EC 3.1.3.5). Catalysed by 5'/3'-nucleotidase: umpG.
- Toluene <=> o-Cresol. Toluene + Oxygen + NADH + H+ <=> o-Cresol + NAD+ + H2O (R03560, EC 1.14.13.243). Catalysed by phenol/toluene 2-monooxygenase (NADH) P3/A3: dmpN; phenol/toluene 2-monooxygenase (NADH) P1/A1: dmpL; phenol/toluene 2-monooxygenase (NADH) P2/A2: dmpM; phenol/toluene 2-monooxygenase (NADH) P4/A4: dmpO; phenol/toluene 2-monooxygenase (NADH) P5/A5: dmpP; phenol/toluene 2-monooxygenase (NADH) P0/A0: C4PIVTH_2792.
- o-Cresol <=> 2,3-Dihydroxytoluene. o-Cresol + Oxygen + NADH + H+ <=> 2,3-Dihydroxytoluene + NAD+ + H2O (R03608, EC 1.14.13.243). Catalysed by phenol/toluene 2-monooxygenase (NADH) P3/A3: dmpN; phenol/toluene 2-monooxygenase (NADH) P1/A1: dmpL; phenol/toluene 2-monooxygenase (NADH) P2/A2: dmpM; phenol/toluene 2-monooxygenase (NADH) P4/A4: dmpO; phenol/toluene 2-monooxygenase (NADH) P5/A5: dmpP; phenol/toluene 2-monooxygenase (NADH) P0/A0: C4PIVTH_2792.
- Toluene <=> 4-Cresol. Toluene + NADH + H+ + Oxygen <=> 4-Cresol + NAD+ + H2O (R05666, EC 1.14.13.236). Catalysed by toluene monooxygenase system protein A: tmoA; toluene monooxygenase system protein B: tmoB; toluene monooxygenase system ferredoxin subunit: tmoC; toluene monooxygenase system protein D: tmoD; toluene monooxygenase system protein E: tmoE; toluene monooxygenase electron transfer component: C4PIVTH_0961, C4PIVTH_4374.
- 7,8-Diaminononanoate <=> 8-Amino-7-(carboxyamino)nonanoate. 7,8-Diaminononanoate + CO2 <=> 8-Amino-7-(carboxyamino)nonanoate (R12933, EC 6.3.3.3). Catalysed by dethiobiotin synthetase: bioD.
- 3-Hydroxypimeloyl-CoA <=> 3-Oxopimeloyl-CoA. 3-Hydroxypimeloyl-CoA + NAD+ <=> 3-Oxopimeloyl-CoA + NADH + H+ (R05305, EC 1.1.1.35). Catalysed by 3-hydroxyacyl-CoA dehydrogenase / enoyl-CoA hydratase / 3-hydroxybutyryl-CoA epimerase: C4PIVTH_0750; 3-hydroxyacyl-CoA dehydrogenase: C4PIVTH_0747, C4PIVTH_3550.
- 3-Oxopimeloyl-CoA <=> Glutaryl-CoA. 3-Oxopimeloyl-CoA + CoA <=> Glutaryl-CoA + Acetyl-CoA (R05586, EC 2.3.1.16). Catalysed by acetyl-CoA acyltransferase: fadA, paaJ.
- Biotin <=> Biotinyl-5'-AMP. ATP + Biotin <=> Diphosphate + Biotinyl-5'-AMP (R01074, EC 6.3.4.15). Catalysed by BirA family transcriptional regulator, biotin operon repressor / biotin---[acetyl-CoA-carboxylase] ligase: C4PIVTH_1827.
- Biotinyl-5'-AMP <=> Holo-[carboxylase]. Biotinyl-5'-AMP + Apo-[carboxylase] <=> AMP + Holo-[carboxylase] (R05145, EC 6.3.4.15). Catalysed by BirA family transcriptional regulator, biotin operon repressor / biotin---[acetyl-CoA-carboxylase] ligase: C4PIVTH_1827.
- (S)-Ureidoglycolate <=> Urea. (S)-Ureidoglycolate <=> Glyoxylate + Urea (R00776, EC 4.3.2.3). Catalysed by ureidoglycolate lyase: allA (C4PIVTH_4201).
- Urea <=> HCO3-. Urea + 2 H2O <=> HCO3- + 2 Ammonia (R13420, EC 3.5.1.5). Catalysed by urease subunit alpha: ureC (C4PIVTH_0976); urease subunit beta: ureB (C4PIVTH_0977); urease subunit gamma: ureA (C4PIVTH_0978).
- HCO3- <=> CO2. HCO3- + H+ <=> CO2 + H2O (R10092, EC 4.2.1.1). Catalysed by carbonic anhydrase: C4PIVTH_0890, can (C4PIVTH_1257); carbonic anhydrase: C4PIVTH_4046.
- Maltose <=> D-Glucose. Amylose + n D-Glucose <=> n Maltose (R05196, EC 2.4.1.25). Catalysed by 4-alpha-glucanotransferase: malQ.
- S-Adenosyl-L-homocysteine <=> S-Inosyl-L-homocysteine. S-Adenosyl-L-homocysteine + H2O <=> S-Inosyl-L-homocysteine + Ammonia (R00193, EC 3.5.4.28). Catalysed by 5-methylthioadenosine/S-adenosylhomocysteine deaminase: mtaD.
- 7,8-Dihydrobiopterin <=> Biopterin. 7,8-Dihydrobiopterin + NADP+ <=> Biopterin + NADPH + H+ (R12644, EC 1.5.1.33). Catalysed by pteridine reductase: C4PIVTH_0929.
- Tetrahydrobiopterin <=> Biopterin. Tetrahydrobiopterin + 2 NADP+ <=> Biopterin + 2 NADPH + 2 H+ (R01812, EC 1.5.1.33). Catalysed by pteridine reductase: C4PIVTH_0929.
- 4a-Hydroxytetrahydrobiopterin <=> Dihydrobiopterin. 4a-Hydroxytetrahydrobiopterin <=> Dihydrobiopterin + H2O (R04734, EC 4.2.1.96). Catalysed by 4a-hydroxytetrahydrobiopterin dehydratase: C4PIVTH_0626, C4PIVTH_4238.
- Tetrahydrobiopterin <=> 7,8-Dihydrobiopterin. Tetrahydrobiopterin + NADP+ <=> 7,8-Dihydrobiopterin + NADPH + H+ (R11765, EC 1.5.1.3, 1.5.1.33). Catalysed by dihydrofolate reductase: dhfrIII; pteridine reductase: C4PIVTH_0929.
- O-Acetyl-L-serine <=> S-Sulfo-L-cysteine. O-Acetyl-L-serine + Thiosulfate <=> S-Sulfo-L-cysteine + Acetate (R03132, EC 2.5.1.144). Catalysed by S-sulfo-L-cysteine synthase (O-acetyl-L-serine-dependent): cysM (C4PIVTH_0149).
- Reduced FMN <=> FMN. Reduced FMN + NADP+ <=> FMN + NADPH + H+ (R05706, EC 1.5.1.38). Catalysed by FMN reductase: sfnF.
- Reduced FMN <=> Dimethylbenzimidazole. Reduced FMN + Oxygen <=> Dimethylbenzimidazole + D-Erythrose 4-phosphate + H2O (R09083, EC 1.13.11.79). Catalysed by 5,6-dimethylbenzimidazole synthase: bluB (C4PIVTH_0423).
- Reduced FMN <=> Prenylated FMNH2. Dimethylallyl phosphate + Reduced FMN <=> Prenylated FMNH2 + Orthophosphate (R11225, EC 2.5.1.129). Catalysed by flavin prenyltransferase: ubiX.
- 2-Hydroxy-5-carboxymethylmuconate semialdehyde <=> 5-Carboxymethyl-2-hydroxymuconate. 2-Hydroxy-5-carboxymethylmuconate semialdehyde + NADP+ + H2O <=> 5-Carboxymethyl-2-hydroxymuconate + NADPH + H+ (R04419, EC 1.1.1.312). Catalysed by 2-hydroxy-4-carboxymuconate semialdehyde hemiacetal dehydrogenase: ligC.
- Methylamine <=> Formaldehyde. Methylamine + H2O + 2 Amicyanin <=> Formaldehyde + Ammonia + 2 Reduced amicyanin + 2 H+ (R00606, EC 1.4.9.1). Catalysed by quinohemoprotein amine dehydrogenase: C4PIVTH_0800; methylamine dehydrogenase light chain: mauA (C4PIVTH_1325); methylamine dehydrogenase heavy chain: mauB (C4PIVTH_1328).
- S-(Hydroxymethyl)glutathione <=> S-Formylglutathione. S-(Hydroxymethyl)glutathione + NAD+ <=> S-Formylglutathione + NADH + H+ (R06983, EC 1.1.1.284). Catalysed by S-(hydroxymethyl)glutathione dehydrogenase / alcohol dehydrogenase: frmA.
- S-Formylglutathione <=> Formate. S-Formylglutathione + H2O <=> Formate + Glutathione (R00527, EC 3.1.2.12). Catalysed by S-formylglutathione hydrolase: yeiG (C4PIVTH_1195).
- 5,6,7,8-Tetrahydromethanopterin + Formaldehyde <=> 5,10-Methylenetetrahydromethanopterin. 5,6,7,8-Tetrahydromethanopterin + Formaldehyde <=> 5,10-Methylenetetrahydromethanopterin + H2O (R08058, EC 4.2.1.147). Catalysed by 5,6,7,8-tetrahydromethanopterin hydro-lyase: fae (C4PIVTH_3700), C4PIVTH_3714.
- Trimethylamine <=> Trimethylamine N-oxide. Trimethylamine + 2 Ferricytochrome c + H2O <=> Trimethylamine N-oxide + 2 Ferrocytochrome c + 2 H+ (R02560, EC 1.7.2.3). Catalysed by trimethylamine-N-oxide reductase (cytochrome c): torA (C4PIVTH_3812); trimethylamine-N-oxide reductase (cytochrome c): dorA (C4PIVTH_2444).
- D-Galacturonate <=> D-Galactaro-1,5-lactone. D-Galacturonate + NAD+ <=> D-Galactaro-1,5-lactone + NADH + H+ (R10841, EC 1.1.1.203). Catalysed by uronate dehydrogenase: udh (C4PIVTH_1356).
- Molybdoenzyme molybdenum cofactor <=> Guanylyl molybdenum cofactor. Molybdoenzyme molybdenum cofactor + GTP <=> Guanylyl molybdenum cofactor + Diphosphate (R11581, EC 2.7.7.77). Catalysed by molybdenum cofactor guanylyltransferase: mobA (C4PIVTH_1753).
- Molybdoenzyme molybdenum cofactor <=> Cytidylyl molybdenum cofactor. Molybdoenzyme molybdenum cofactor + CTP <=> Cytidylyl molybdenum cofactor + Diphosphate (R11582, EC 2.7.7.76). Catalysed by molybdenum cofactor cytidylyltransferase: C4PIVTH_3855.
- Propanoate <=> Propanoyl-CoA. ATP + Propanoate + CoA <=> ADP + Orthophosphate + Propanoyl-CoA (R00920, EC 6.2.1.13). Catalysed by acetate---CoA ligase (ADP-forming): C4PIVTH_1396.
- Propanoate <=> Propanoyl-CoA. ATP + Propanoate + CoA <=> AMP + Diphosphate + Propanoyl-CoA (R00925, EC 6.2.1.1, 6.2.1.17). Catalysed by acetyl-CoA synthetase: C4PIVTH_0398, C4PIVTH_0417, acs, C4PIVTH_4364; propionyl-CoA synthetase: prpE (C4PIVTH_2266).
- Propanoate <=> Propanoyl-CoA. Acetyl-CoA + Propanoate <=> Acetate + Propanoyl-CoA (R00928, EC 2.8.3.1). Catalysed by propionate CoA-transferase: C4PIVTH_1151.
- Propanoate <=> Propanoyl phosphate. ATP + Propanoate <=> ADP + Propanoyl phosphate (R01353, EC 2.7.2.1). Catalysed by acetate kinase: ackA.
- D-Tagatose 6-phosphate <=> D-Tagatose 1,6-bisphosphate. D-Tagatose 6-phosphate + ATP <=> D-Tagatose 1,6-bisphosphate + ADP (R03236, EC 2.7.1.11). Catalysed by ATP-dependent phosphofructokinase / diphosphate-dependent phosphofructokinase: pfp.
- myo-Inositol 4-phosphate <=> myo-Inositol. myo-Inositol 4-phosphate + H2O <=> myo-Inositol + Orthophosphate (R01186, EC 3.1.3.25). Catalysed by myo-inositol-1(or 4)-monophosphatase: C4PIVTH_2392, suhB.
- Carboxyspermidine <=> Spermidine. Carboxyspermidine <=> Spermidine + CO2 (R09081, EC 4.1.1.96). Catalysed by carboxynorspermidine decarboxylase: nspC.
- 3,4-Dihydroxymandelaldehyde <=> 3,4-Dihydroxyphenylethyleneglycol. 3,4-Dihydroxyphenylethyleneglycol + NAD+ <=> 3,4-Dihydroxymandelaldehyde + NADH + H+ (R04880, EC 1.1.1.1). Catalysed by S-(hydroxymethyl)glutathione dehydrogenase / alcohol dehydrogenase: frmA; alcohol dehydrogenase, propanol-preferring: C4PIVTH_3795, C4PIVTH_3796.
- Creatinine <=> Creatine. Creatinine + H2O <=> Creatine (R01884, EC 3.5.2.10). Catalysed by creatinine amidohydrolase: C4PIVTH_3992.
- Creatinine <=> N-Methylhydantoin. Creatinine + H2O <=> N-Methylhydantoin + Ammonia (R02922, EC 3.5.4.21). Catalysed by cytosine/creatinine deaminase: codA.
- L-Glutamate 5-semialdehyde <=> L-Glutamate. L-Glutamate 5-semialdehyde + NAD+ + H2O <=> L-Glutamate + NADH + H+ (R00245, EC 1.2.1.88). Catalysed by RHH-type transcriptional regulator, proline utilization regulon repressor / proline dehydrogenase / delta 1-pyrroline-5-carboxylate dehydrogenase: putA.
- 3'-Phosphoadenylyl sulfate <=> Adenylyl sulfate. 3'-Phosphoadenylyl sulfate + H2O <=> Adenylyl sulfate + Orthophosphate (R00508, EC 3.1.3.7). Catalysed by 3'(2'), 5'-bisphosphate nucleotidase: cysQ (C4PIVTH_2099).
- Parapyruvate <=> Pyruvate. Parapyruvate <=> 2 Pyruvate (R00008, EC 4.1.3.17). Catalysed by 4-hydroxy-4-methyl-2-oxoglutarate aldolase: proA (C4PIVTH_0883).
- sn-Glycerol 3-phosphate <=> Glycerone phosphate. sn-Glycerol 3-phosphate + NAD+ <=> Glycerone phosphate + NADH + H+ (R00842, EC 1.1.1.94). Catalysed by glycerol-3-phosphate dehydrogenase (NAD(P)+): gpsA (C4PIVTH_2412).
- sn-Glycerol 3-phosphate <=> Glycerone phosphate. sn-Glycerol 3-phosphate + NADP+ <=> Glycerone phosphate + NADPH + H+ (R00844, EC 1.1.1.94). Catalysed by glycerol-3-phosphate dehydrogenase (NAD(P)+): gpsA.
- sn-Glycerol 3-phosphate <=> 1-Acyl-sn-glycerol 3-phosphate. Acyl phosphate + sn-Glycerol 3-phosphate <=> 1-Acyl-sn-glycerol 3-phosphate + Orthophosphate (R12241, EC 2.3.1.275). Catalysed by acyl phosphate:glycerol-3-phosphate acyltransferase: plsY (C4PIVTH_2211).
